Phenylalanine metabolism in Pseudomonas aeruginosa 9BR
Subsystem of AGORA2 Pseudomonas aeruginosa 9BR, a genome-scale metabolic model of Pseudomonas aeruginosa 9BR, version 2.01. It holds 21 reactions and 36 genes.
Reactions are grouped by the subsystem they have in other AGORA2 strains.

1. L-Arogenate hydro-lyase (AROH), EC 4.2.1.51
   L-Arogenate + proton => Carbon dioxide + Water + L-phenylalanine  (cytoplasm)
   Genes: 1051005.3.3998_14.peg

2. L-Phenylalanine,tetrahydrobiopterin:oxygen oxidoreductase (PHE4MO), EC 1.14.16.1
   O2 + L-phenylalanine + 5,6,7,8-tetrahydrobiopterin => 6,7-dihydrobiopterin + Water + L-tyrosine  (cytoplasm)
   Genes: GW5_RS0104750

3. Phenylalanine Transaminase (PHETA1), EC 2.6.1.1, 2.6.1.42, 2.6.1.5, 2.6.1.57, 2.6.1.58, 2.6.1.9
   2-Oxoglutarate + L-phenylalanine <=> L-glutamate + keto-phenylpyruvate  (cytoplasm)
   Genes: 1051005.3.2207_21.peg or 1051005.3.3646_16.peg or 1051005.3.4754_21.peg or 1051005.3.4789_21.peg or 1051005.3.5083_20.peg or 1051005.3.6072_21.peg or 1051005.3.6227_21.peg

4. Phenylpyruvate:Oxygen Oxidoreductase (Hydroxylating, Decarboxylating) (PPOR), EC 1.13.11.27
   O2 + keto-phenylpyruvate => 2-Hydroxyphenylacetate + Carbon dioxide  (cytoplasm)
   Genes: WP_017148898.1 or GW5_RS0101235 or WP_003117128.1 or GW5_RS0104715 or GW5_RS0104715 or GW5_RS0101235 or WP_003117128.1 or WP_017148898.1

5. L-Phenylalanine, Tetrahydrobiopterin:Oxygen Oxidoreductase (4-Hydroxylating) (PHETHPTOX2)
   O2 + L-phenylalanine + 5,6,7,8-tetrahydrobiopterin => 4a-hydroxytetrahydrobiopterin + L-tyrosine  (cytoplasm)
   Genes: GW5_RS0104750

6. L-Phenylalanine Carboxy-Lyase (PHYCBOXL), EC 4.1.1.28, 4.1.1.53
   proton + L-phenylalanine => Carbon dioxide + 2-phenylethanamine  (cytoplasm)
   Genes: GW5_RS0121110 or WP_016263164.1

7. L-Phenylalanine ammonia-lyase (PhAL)
   L-phenylalanine <=> trans-Cinnamate + Ammonium  (cytoplasm)
   Genes: GW5_RS0129505 or WP_003123633.1 or GW5_RS0129530

8. 3-deoxy-D-arabino-heptulosonate 7-phosphate synthetase (DDPA), EC 4.1.2.15
   D-Erythrose 4-phosphate + Water + Phosphoenolpyruvate => 2-Dehydro-3-deoxy-D-arabino-heptonate 7-phosphate + hydrogenphosphate  (cytoplasm)
   Genes: (GW5_RS0117350 or GW5_RS0109595) and GW5_RS0116835 and unknown gene

9. 3-dehydroquinate synthase (DHQS), EC 4.2.3.4
   2-Dehydro-3-deoxy-D-arabino-heptonate 7-phosphate => 3-Dehydroquinate + hydrogenphosphate  (cytoplasm)
   Genes: GW5_RS0129235 or WP_019726985.1

10. 3-dehydroquinate dehydratase, irreversible (DHQTi), EC 4.2.1.10
   3-Dehydroquinate => 3-Dehydroshikimate + Water  (cytoplasm)
   Genes: GW5_RS0128255 or GW5_RS0101250

11. shikimate dehydrogenase (SHK3Dr), EC 1.1.1.25
   3-Dehydroshikimate + proton + Nicotinamide adenine dinucleotide phosphate - reduced <=> Nicotinamide adenine dinucleotide phosphate + Shikimate  (cytoplasm)
   Genes: GW5_RS0100155 or GW5_RS0101245 or WP_003111201.1 or WP_003112680.1

12. shikimate kinase (SHKK), EC 2.7.1.71
   ATP + Shikimate => ADP + proton + Shikimate 5-phosphate  (cytoplasm)
   Genes: 1051005.3.5811_1.peg

13. 3-phosphoshikimate 1-carboxyvinyltransferase (PSCVT), EC 2.5.1.19
   Phosphoenolpyruvate + Shikimate 5-phosphate <=> 5-O-(1-Carboxyvinyl)-3-phosphoshikimate + hydrogenphosphate  (cytoplasm)
   Genes: 1051005.3.3667_23_6.peg

14. chorismate synthase (CHORS), EC 4.2.3.5
   5-O-(1-Carboxyvinyl)-3-phosphoshikimate => chorismate + hydrogenphosphate  (cytoplasm)
   Genes: 1051005.3.1831.peg

15. chorismate mutase (CHORM), EC 5.4.99.5
   chorismate => Prephenate  (cytoplasm)
   Genes: 1051005.3.3669_10_13.peg

16. L-arogenate:2-oxoglutarate aminotransferase (LARGNAT), EC 2.6.1.57
   L-Arogenate + Oxaloacetate <=> L-aspartate + Prephenate  (cytoplasm)
   Genes: 1051005.3.2207_21.peg or 1051005.3.3646_16.peg or 1051005.3.4754_21.peg or 1051005.3.4789_21.peg or 1051005.3.5083_20.peg or 1051005.3.6072_21.peg or 1051005.3.6227_21.peg

17. prephenate dehydratase (PPNDH), EC 4.2.1.51
   proton + Prephenate => Carbon dioxide + Water + keto-phenylpyruvate  (cytoplasm)
   Genes: 1051005.3.3669_10_13.peg or 1051005.3.3998_14.peg

18. 3,4-dihydroxy-L-phenylalanine:oxygen oxidoreductase (deaminating) (DHLPHEOR)
   2 L-dopa <=> 2 3-(4-hydroxyphenyl)pyruvate + 2 Ammonium  (cytoplasm)
   Genes: WP_019725932.1

19. 2-hydroxy-6-ketonona-2,4-dienedioic acid hydrolase (HKNDDH), EC 3.7.1.-
   Water + 2-Hydroxy-6-oxonona-2,4-diene-1,9-dioate => proton + 2-Oxopent-4-enoate + Succinate  (cytoplasm)
   Genes: GW5_RS0117140

20. 2-hydroxy-6-ketononotrienedioate hydrolase (HKNTDH), EC 3.7.1.14
   Water + 2-hydroxy-6-ketononatrienedioate => Fumarate + proton + 2-Oxopent-4-enoate  (cytoplasm)
   Genes: GW5_RS0117140

21. Phenylacetaldehyde:NAD+ Oxidoreductase Phenylalanine Metabolism Styrene Degradation (r0545), EC 1.2.1.5
   Water + Nicotinamide adenine dinucleotide + phenylacetaldehyde => 2 proton + Nicotinamide adenine dinucleotide - reduced + phenylacetate  (cytoplasm)
   Genes: GW5_RS0123585